Mismatch repair - Bacillus amyloliquefaciens CC178
KEGG pathway bamc03430
Organism: Bacillus amyloliquefaciens CC178 (Prokaryotes > Bacteria > Bacilli > Bacillus)
Genes are placed on KEGG's reference pathway by orthology. The organism may not use every step.
Only part of this genome's gene assignments is listed here.
Class: Genetic Information Processing > Replication and repair

[Genes]
- U471_06760: NAD-dependent DNA ligase LigA [K01972; EC 6.5.1.2]
- U471_27330: DNA polymerase III DnaE [K02337; EC 2.7.7.7]
- U471_00020: DNA polymerase III subunit beta [K02338; EC 2.7.7.7]
- U471_24680: DNA polymerase III subunit delta [K02340; EC 2.7.7.7]
- U471_00340: DNA polymerase III subunit delta' [K02341; EC 2.7.7.7]
- U471_00220: DNA polymerase III subunit gamma and tau [K02343; EC 2.7.7.7]
- U471_34900: hypothetical protein [K03111]
- U471_39560: single-strand DNA-binding protein [K03111]
- U471_17290: DNA mismatch repair protein MutS [K03555]
- U471_17300: DNA mismatch repair protein [K03572]
- U471_23410: exodeoxyribonuclease VII large subunit [K03601; EC 3.1.11.6]
- U471_23400: exodeoxyribonuclease VII small subunit [K03602; EC 3.1.11.6]
- U471_06750: pcrA [K03657; EC 5.6.2.4]
- U471_11820: hypothetical protein [K03657; EC 5.6.2.4]
- U471_31770: hypothetical protein [K03657; EC 5.6.2.4]
- U471_16830: DNA polymerase III PolC [K03763; EC 2.7.7.7]
- U471_26630: recombination and DNA strand exchange inhibitor protein [K07456]
- U471_25680: single-strand DNA-specific exonuclease [K07462; EC 3.1.-.-]
